Vitamins and Cofactor Biosynthesis in an organism or community that the file does not name
Subsystem of SRR9205940.asm1 (Gibbons-Lab/2021_microbiome_course_data), a genome-scale metabolic model of an organism or community that the file does not name. It holds 5 reactions and 3 genes.
The model file names no subsystems; reactions are grouped by the subsystem or pathway that their identifiers have in BiGG, VMH, KEGG or MetaCyc, so a group may be only a fragment of its pathway.

1. Hydroxymethylpyrimidine kinase (CTP)
   4-Amino-5-hydroxymethyl-2-methylpyrimidine + CTP => 4-Amino-2-methyl-5-phosphomethylpyrimidine + CDP + H+  (cytosol)
   Genes: k141_40_47

2. Hydroxymethylpyrimidine kinase (UTP)
   4-Amino-5-hydroxymethyl-2-methylpyrimidine + UTP => 4-Amino-2-methyl-5-phosphomethylpyrimidine + H+ + UDP  (cytosol)
   Genes: k141_40_47

3. Hydroxymethylpyrimidine kinase (GTP)
   4-Amino-5-hydroxymethyl-2-methylpyrimidine + GTP => 4-Amino-2-methyl-5-phosphomethylpyrimidine + GDP + H+  (cytosol)
   Genes: k141_40_47

4. 5,10-methylenetetrahydrofolate reductase (FADH2), EC 1.7.99.5
   FADH2 + H+ + 5,10-Methylenetetrahydrofolate => 5-Methyltetrahydrofolate + FAD  (cytosol)
   Genes: k141_76_90

5. Phosphopantothenate-cysteine ligase, EC 6.3.2.5
   D-4'-Phosphopantothenate + CTP + L-Cysteine => N-((R)-4-Phosphopantothenoyl)-L-cysteine + CDP + H+ + Phosphate  (cytosol)
   Genes: k141_59_76